Transport, periplasmatic in Escherichia coli KTE197 (part 6 of 6)
Subsystem of AGORA2 Escherichia coli KTE197, a genome-scale metabolic model of Escherichia coli KTE197, version 2.01. It holds 1157 reactions.

974. Glucuronate transport in via proton symport SCH 57871 Glucuronide, periplasmatic (SCH_57871_GLCt2pp)
   H+ [periplasm] + SCH 57871 Glucuronide [periplasm] => H+ [cytosol] + SCH 57871 Glucuronide [cytosol]

975. beta-glucuronidase reaction product export SCH 57871, periplasmatic (SCH_57871tepp)
   SCH 57871 [cytosol] => SCH 57871 [periplasm]

976. SCH 57871 diffusion extracellular to periplasm (SCH_57871tex)
   SCH 57871 [extracellular space] <=> SCH 57871 [periplasm]

977. selenite diffusion extracellular to periplasm (SELNItex)
   selenite [extracellular space] <=> selenite [periplasm]

978. selenate diffusion extracellular to periplasm (SELtex)
   selenate [extracellular space] <=> selenate [periplasm]

979. D-serine diffusion extracellular to periplasm (SER_Dtex)
   D-serine [extracellular space] <=> D-serine [periplasm]

980. d_Serine transport via proton symport, periplasmatic (DSERt2rpp)
   H+ [periplasm] + D-serine [periplasm] <=> H+ [cytosol] + D-serine [cytosol]

981. L-serine diffusion extracellular to periplasm (SER_Ltex)
   L-serine [extracellular space] <=> L-serine [periplasm]

982. Major Facilitator (Mfs) Tcdb:2.A.18.8.1, periplasmatic (r2471pp)
   H+ [periplasm] + L-serine [periplasm] => H+ [cytosol] + L-serine [cytosol]

983. Major Facilitator (Mfs) Tcdb:2.A.1.44.1, periplasmatic (r2526pp)
   L-serine [periplasm] <=> L-serine [cytosol]

984. Nw 1689 Acyl Glucuronide diffusion extracellular to periplasm (SFND_1689_GLCtex)
   Nw 1689 Acyl Glucuronide [extracellular space] <=> Nw 1689 Acyl Glucuronide [periplasm]

985. Glucuronate transport in via proton symport Nw 1689 Acyl Glucuronide, periplasmatic (SFND_1689_GLCt2pp)
   H+ [periplasm] + Nw 1689 Acyl Glucuronide [periplasm] => H+ [cytosol] + Nw 1689 Acyl Glucuronide [cytosol]

986. beta-glucuronidase reaction product export Nw 1689 (N-Dealkylated Safinamide), periplasmatic (SFND_1689tepp)
   Nw 1689 (N-Dealkylated Safinamide) [cytosol] => Nw 1689 (N-Dealkylated Safinamide) [periplasm]

987. Nw 1689 (N-Dealkylated Safinamide) diffusion extracellular to periplasm (SFND_1689tex)
   Nw 1689 (N-Dealkylated Safinamide) [extracellular space] <=> Nw 1689 (N-Dealkylated Safinamide) [periplasm]

988. Sulfathiazole Glucuronide diffusion extracellular to periplasm (SFTZ_GLCtex)
   Sulfathiazole Glucuronide [extracellular space] <=> Sulfathiazole Glucuronide [periplasm]

989. Glucuronate transport in via proton symport Sulfathiazole Glucuronide, periplasmatic (SFTZ_GLCt2pp)
   H+ [periplasm] + Sulfathiazole Glucuronide [periplasm] => H+ [cytosol] + Sulfathiazole Glucuronide [cytosol]

990. beta-glucuronidase reaction product export Sulfathiazole, periplasmatic (SFTZtepp)
   Sulfathiazole [cytosol] => Sulfathiazole [periplasm]

991. Sulfathiazole diffusion extracellular to periplasm (SFTZtex)
   Sulfathiazole [extracellular space] <=> Sulfathiazole [periplasm]

992. Siroheme diffusion extracellular to periplasm (SHEMEtex)
   Siroheme [extracellular space] <=> Siroheme [periplasm]

993. Siroheme transport via ABC system, periplasmatic (SHEMEabcpp)
   ATP [cytosol] + H2O [cytosol] + Siroheme [periplasm] => ADP [cytosol] + H+ [cytosol] + phosphate [cytosol] + Siroheme [cytosol]

994. simvastatin-acyl-glucuronide diffusion extracellular to periplasm (SIMVGLUCtex)
   simvastatin-acyl-glucuronide [extracellular space] <=> simvastatin-acyl-glucuronide [periplasm]

995. Glucuronate transport in via proton symport simvastatin-acyl-glucuronide, periplasmatic (SIMVGLUCt2pp)
   H+ [periplasm] + simvastatin-acyl-glucuronide [periplasm] => H+ [cytosol] + simvastatin-acyl-glucuronide [cytosol]

996. 2-Sulfamoylacetylphenol Glucuronide diffusion extracellular to periplasm (SMAP_GLCtex)
   2-Sulfamoylacetylphenol Glucuronide [extracellular space] <=> 2-Sulfamoylacetylphenol Glucuronide [periplasm]

997. Glucuronate transport in via proton symport 2-Sulfamoylacetylphenol Glucuronide, periplasmatic (SMAP_GLCt2pp)
   H+ [periplasm] + 2-Sulfamoylacetylphenol Glucuronide [periplasm] => H+ [cytosol] + 2-Sulfamoylacetylphenol Glucuronide [cytosol]

998. beta-glucuronidase reaction product export 2-Sulfamoylacetylphenol, periplasmatic (SMAPtepp)
   2-Sulfamoylacetylphenol [cytosol] => 2-Sulfamoylacetylphenol [periplasm]

999. 2-Sulfamoylacetylphenol diffusion extracellular to periplasm (SMAPtex)
   2-Sulfamoylacetylphenol [extracellular space] <=> 2-Sulfamoylacetylphenol [periplasm]

1000. beta-glucuronidase reaction product export simvastatin dihydroxy acid form, periplasmatic (SMVACIDtepp)
   simvastatin dihydroxy acid form [cytosol] => simvastatin dihydroxy acid form [periplasm]

1001. simvastatin dihydroxy acid form diffusion extracellular to periplasm (SMVACIDtex)
   simvastatin dihydroxy acid form [extracellular space] <=> simvastatin dihydroxy acid form [periplasm]

1002. SN38 glucuronide diffusion extracellular to periplasm (SN38Gtex)
   SN38 glucuronide [extracellular space] <=> SN38 glucuronide [periplasm]

1003. Glucuronate transport in via proton symport SN38 glucuronide, periplasmatic (SN38Gt2pp)
   H+ [periplasm] + SN38 glucuronide [periplasm] => H+ [cytosol] + SN38 glucuronide [cytosol]

1004. beta-glucuronidase reaction product export SN-38 (active metabolite of irinotecan), periplasmatic (SN38tepp)
   SN-38 [cytosol] => SN-38 [periplasm]

1005. SN-38 diffusion extracellular to periplasm (SN38tex)
   SN-38 [extracellular space] <=> SN-38 [periplasm]

1006. sulfate diffusion extracellular to periplasm (SO4tex)
   sulfate [extracellular space] <=> sulfate [periplasm]

1007. sulfate transport in via proton symport, periplasmatic (SO4t2pp)
   H+ [periplasm] + sulfate [periplasm] <=> H+ [cytosol] + sulfate [cytosol]

1008. sulfate transport via ABC system, periplasmatic (SULabcpp), EC 3.6.3.25
   ATP [cytosol] + H2O [cytosol] + sulfate [periplasm] => ADP [cytosol] + H+ [cytosol] + phosphate [cytosol] + sulfate [cytosol]

1009. Spermidine diffusion extracellular to periplasm (SPMDtex)
   Spermidine [extracellular space] <=> Spermidine [periplasm]

1010. spermidine transport via ABC system, periplasmatic (SPMDabcpp), EC 3.6.3.31
   ATP [cytosol] + H2O [cytosol] + Spermidine [periplasm] => ADP [cytosol] + H+ [cytosol] + phosphate [cytosol] + Spermidine [cytosol]

1011. Sulfinpyrazone Glucuronide diffusion extracellular to periplasm (SPZ_GLCtex)
   Sulfinpyrazone Glucuronide [extracellular space] <=> Sulfinpyrazone Glucuronide [periplasm]

1012. Glucuronate transport in via proton symport Sulfinpyrazone Glucuronide, periplasmatic (SPZ_GLCt2pp)
   H+ [periplasm] + Sulfinpyrazone Glucuronide [periplasm] => H+ [cytosol] + Sulfinpyrazone Glucuronide [cytosol]

1013. Sulfinpyrazone Sulfone Glucuronide diffusion extracellular to periplasm (SPZ_SFN_GLCtex)
   Sulfinpyrazone Sulfone Glucuronide [extracellular space] <=> Sulfinpyrazone Sulfone Glucuronide [periplasm]

1014. Glucuronate transport in via proton symport Sulfinpyrazone Sulfone Glucuronide, periplasmatic (SPZ_SFN_GLCt2pp)
   H+ [periplasm] + Sulfinpyrazone Sulfone Glucuronide [periplasm] => H+ [cytosol] + Sulfinpyrazone Sulfone Glucuronide [cytosol]

1015. beta-glucuronidase reaction product export Sulfinpyrazone Sulfone, periplasmatic (SPZ_SFNtepp)
   Sulfinpyrazone Sulfone [cytosol] => Sulfinpyrazone Sulfone [periplasm]

1016. Sulfinpyrazone Sulfone diffusion extracellular to periplasm (SPZ_SFNtex)
   Sulfinpyrazone Sulfone [extracellular space] <=> Sulfinpyrazone Sulfone [periplasm]

1017. beta-glucuronidase reaction product export Sulfinpyrazone, periplasmatic (SPZtepp)
   Sulfinpyrazone [cytosol] => Sulfinpyrazone [periplasm]

1018. Sulfinpyrazone diffusion extracellular to periplasm (SPZtex)
   Sulfinpyrazone [extracellular space] <=> Sulfinpyrazone [periplasm]

1019. Sitagliptin M3 (Ether Glucuronide Conjugate Of A Hydroxylated Derivative) diffusion extracellular to periplasm (STG_M3tex)
   Sitagliptin M3 (Ether Glucuronide Conjugate Of A Hydroxylated Derivative) [extracellular space] <=> Sitagliptin M3 (Ether Glucuronide Conjugate Of A Hydroxylated Derivative) [periplasm]

1020. Glucuronate transport in via proton symport Sitagliptin M3 (Ether Glucuronide Conjugate Of A Hydroxylated Derivative), periplasm... <Preview truncated at 128 characters> (STG_M3t2pp)
   H+ [periplasm] + Sitagliptin M3 (Ether Glucuronide Conjugate Of A Hydroxylated Derivative) [periplasm] => H+ [cytosol] + Sitagliptin M3 (Ether Glucuronide Conjugate Of A Hydroxylated Derivative) [cytosol]

1021. Sitagliptin M4 (N-Carbomyl Glucuronide Conjugate) diffusion extracellular to periplasm (STG_M4tex)
   Sitagliptin M4 (N-Carbomyl Glucuronide Conjugate) [extracellular space] <=> Sitagliptin M4 (N-Carbomyl Glucuronide Conjugate) [periplasm]

1022. Glucuronate transport in via proton symport Sitagliptin M4 (N-Carbomyl Glucuronide Conjugate), periplasmatic (STG_M4t2pp)
   H+ [periplasm] + Sitagliptin M4 (N-Carbomyl Glucuronide Conjugate) [periplasm] => H+ [cytosol] + Sitagliptin M4 (N-Carbomyl Glucuronide Conjugate) [cytosol]

1023. beta-glucuronidase reaction product export Sitagliptin, periplasmatic (STGtepp)
   Sitagliptin [cytosol] => Sitagliptin [periplasm]

1024. Sitagliptin diffusion extracellular to periplasm (STGtex)
   Sitagliptin [extracellular space] <=> Sitagliptin [periplasm]

1025. Stachyose diffusion extracellular to periplasm (STYStex)
   Stachyose [extracellular space] <=> Stachyose [periplasm]

1026. stachyose transport via ABC system (import), periplasmatic (STYSabcpp)
   ATP [cytosol] + H2O [cytosol] + Stachyose [periplasm] => ADP [cytosol] + H+ [cytosol] + phosphate [cytosol] + Stachyose [cytosol]

1027. Sucrose diffusion extracellular to periplasm (SUCRtex)
   Sucrose [extracellular space] <=> Sucrose [periplasm]

1028. sucrose transport via PEP:Pyr PTS, periplasmatic (SUCptspp)
   Phosphoenolpyruvate [cytosol] + Sucrose [periplasm] => Pyruvate [cytosol] + Sucrose 6-phosphate [cytosol]

1029. sulfoacetate diffusion extracellular to periplasm (SULFACtex)
   sulfoacetate [extracellular space] <=> sulfoacetate [periplasm]

1030. sulfoacetate transport via ABC system, periplasmatic (SULFACabcpp)
   ATP [cytosol] + H2O [cytosol] + sulfoacetate [periplasm] => ADP [cytosol] + H+ [cytosol] + phosphate [cytosol] + sulfoacetate [cytosol]

1031. S-4-Hydroxywarfarin Glucuronate diffusion extracellular to periplasm (S_4OH_WARF_GLCtex)
   S-4-Hydroxywarfarin Glucuronate [extracellular space] <=> S-4-Hydroxywarfarin Glucuronate [periplasm]

1032. Glucuronate transport in via proton symport S-4-Hydroxywarfarin Glucuronate, periplasmatic (S_4OH_WARF_GLCt2pp)
   S-4-Hydroxywarfarin Glucuronate [periplasm] + H+ [periplasm] => S-4-Hydroxywarfarin Glucuronate [cytosol] + H+ [cytosol]

1033. beta-glucuronidase reaction product export S-4-Hydroxywarfarin, periplasmatic (S_4OH_WARFtepp)
   S-4-Hydroxywarfarin [cytosol] => S-4-Hydroxywarfarin [periplasm]

1034. S-4-Hydroxywarfarin diffusion extracellular to periplasm (S_4OH_WARFtex)
   S-4-Hydroxywarfarin [extracellular space] <=> S-4-Hydroxywarfarin [periplasm]

1035. S-6-Hydroxywarfarin Glucuronate diffusion extracellular to periplasm (S_6OH_WARF_GLCtex)
   S-6-Hydroxywarfarin Glucuronate [extracellular space] <=> S-6-Hydroxywarfarin Glucuronate [periplasm]

1036. Glucuronate transport in via proton symport S-6-Hydroxywarfarin Glucuronate, periplasmatic (S_6OH_WARF_GLCt2pp)
   S-6-Hydroxywarfarin Glucuronate [periplasm] + H+ [periplasm] => S-6-Hydroxywarfarin Glucuronate [cytosol] + H+ [cytosol]

1037. beta-glucuronidase reaction product export S-6-Hydroxywarfarin, periplasmatic (S_6OH_WARFtepp)
   S-6-Hydroxywarfarin [cytosol] => S-6-Hydroxywarfarin [periplasm]

1038. S-6-Hydroxywarfarin diffusion extracellular to periplasm (S_6OH_WARFtex)
   S-6-Hydroxywarfarin [extracellular space] <=> S-6-Hydroxywarfarin [periplasm]

1039. D-Tagaturonate diffusion extracellular to periplasm (TAGURtex)
   D-Tagaturonate [extracellular space] <=> D-Tagaturonate [periplasm]

1040. D-Tagaturonate transport via ABC system, periplasmatic (TAGURabcpp)
   ATP [cytosol] + H2O [cytosol] + D-Tagaturonate [periplasm] => ADP [cytosol] + H+ [cytosol] + phosphate [cytosol] + D-Tagaturonate [cytosol]

1041. N-(2-Methyl-3-Chlorophenyl)-Anthranilic Acid diffusion extracellular to periplasm (TATtex)
   N-(2-Methyl-3-Chlorophenyl)-Anthranilic Acid [extracellular space] <=> N-(2-Methyl-3-Chlorophenyl)-Anthranilic Acid [periplasm]

1042. Glucuronate transport in via proton symport N-(2-Methyl-3-Chlorophenyl)-Anthranilic Acid, periplasmatic (TATt2pp)
   H+ [periplasm] + N-(2-Methyl-3-Chlorophenyl)-Anthranilic Acid [periplasm] => H+ [cytosol] + N-(2-Methyl-3-Chlorophenyl)-Anthranilic Acid [cytosol]

1043. Taurine diffusion extracellular to periplasm (TAURtex)
   Taurine [extracellular space] <=> Taurine [periplasm]

1044. taurine transport via ABC system, periplasmatic (TAURabcpp), EC 3.6.3.36
   ATP [cytosol] + H2O [cytosol] + Taurine [periplasm] => ADP [cytosol] + H+ [cytosol] + phosphate [cytosol] + Taurine [cytosol]

1045. Taurocholate diffusion extracellular to periplasm (TCHOLAtex)
   taurocholate [extracellular space] <=> taurocholate [periplasm]

1046. taurochenodeoxycholate diffusion extracellular to periplasm (TDCHOLAtex)
   taurochenodeoxycholate [extracellular space] <=> taurochenodeoxycholate [periplasm]

1047. Taurodeoxycholic acid diffusion extracellular to periplasm (TDECHOLAtex)
   Taurodeoxycholic acid [extracellular space] <=> Taurodeoxycholic acid [periplasm]

1048. Troglitazone Glucuronide diffusion extracellular to periplasm (TGZ_GLCtex)
   Troglitazone Glucuronide [extracellular space] <=> Troglitazone Glucuronide [periplasm]

1049. Glucuronate transport in via proton symport Troglitazone Glucuronide, periplasmatic (TGZ_GLCt2pp)
   H+ [periplasm] + Troglitazone Glucuronide [periplasm] => H+ [cytosol] + Troglitazone Glucuronide [cytosol]

1050. beta-glucuronidase reaction product export Troglitazone, periplasmatic (TGZtepp)
   Troglitazone [cytosol] => Troglitazone [periplasm]

1051. Troglitazone diffusion extracellular to periplasm (TGZtex)
   Troglitazone [extracellular space] <=> Troglitazone [periplasm]

1052. Tetrahydrofolate secretion, periplasmatic (THFtepp)
   5,6,7,8-Tetrahydrofolate [cytosol] => 5,6,7,8-Tetrahydrofolate [periplasm]

1053. 5,6,7,8-Tetrahydrofolate diffusion extracellular to periplasm (THFtex)
   5,6,7,8-Tetrahydrofolate [extracellular space] <=> 5,6,7,8-Tetrahydrofolate [periplasm]

1054. Thiamin diffusion extracellular to periplasm (THMtex)
   Thiamin [extracellular space] <=> Thiamin [periplasm]

1055. thiamine transport via ABC system, periplasmatic (THMabcpp)
   ATP [cytosol] + H2O [cytosol] + Thiamin [periplasm] => ADP [cytosol] + H+ [cytosol] + phosphate [cytosol] + Thiamin [cytosol]

1056. Thiamine export via diffusion, periplasmatic (THMtepp)
   Thiamin [cytosol] => Thiamin [periplasm]

1057. L-threonine diffusion extracellular to periplasm (THR_Ltex)
   L-threonine [extracellular space] <=> L-threonine [periplasm]

1058. L-threonine reversible transport via proton symport, periplasmatic (THRt2rpp)
   H+ [periplasm] + L-threonine [periplasm] <=> H+ [cytosol] + L-threonine [cytosol]

1059. beta-glucuronidase reaction product export thiomethyl-sulphoxide-conjugate-acetaminophen, periplasmatic (THSACMPtepp)
   thiomethyl-sulphoxide-conjugate-acetaminophen [cytosol] => thiomethyl-sulphoxide-conjugate-acetaminophen [periplasm]

1060. thiomethyl-sulphoxide-conjugate-acetaminophen diffusion extracellular to periplasm (THSACMPtex)
   thiomethyl-sulphoxide-conjugate-acetaminophen [extracellular space] <=> thiomethyl-sulphoxide-conjugate-acetaminophen [periplasm]

1061. Thymidine diffusion extracellular to periplasm (THYMDtex)
   Thymidine [extracellular space] <=> Thymidine [periplasm]

1062. Thymidine Transport in via Proton Symport Reversible, periplasmatic (THMDt2rpp)
   H+ [periplasm] + Thymidine [periplasm] <=> H+ [cytosol] + Thymidine [cytosol]

1063. Thymidine Transport in via Sodium Symport, periplasmatic (THMDt4pp)
   Sodium [periplasm] + Thymidine [periplasm] => Sodium [cytosol] + Thymidine [cytosol]

1064. beta-glucuronidase reaction product export Tolfenamic Acid 1A, periplasmatic (TLF_A_1Atepp)
   Tolfenamic Acid 1A [cytosol] => Tolfenamic Acid 1A [periplasm]

1065. Tolfenamic Acid 1A diffusion extracellular to periplasm (TLF_A_1Atex)
   Tolfenamic Acid 1A [extracellular space] <=> Tolfenamic Acid 1A [periplasm]

1066. beta-glucuronidase reaction product export Tolfenamic Acid 1B, periplasmatic (TLF_A_1Btepp)
   Tolfenamic Acid 1B [cytosol] => Tolfenamic Acid 1B [periplasm]

1067. Tolfenamic Acid 1B diffusion extracellular to periplasm (TLF_A_1Btex)
   Tolfenamic Acid 1B [extracellular space] <=> Tolfenamic Acid 1B [periplasm]

1068. beta-glucuronidase reaction product export Tolfenamic Acid 1X, periplasmatic (TLF_A_1Xtepp)
   Tolfenamic Acid 1X [cytosol] => Tolfenamic Acid 1X [periplasm]

1069. Tolfenamic Acid 1X diffusion extracellular to periplasm (TLF_A_1Xtex)
   Tolfenamic Acid 1X [extracellular space] <=> Tolfenamic Acid 1X [periplasm]

1070. beta-glucuronidase reaction product export Tolfenamic Acid 2A, periplasmatic (TLF_A_2Atepp)
   Tolfenamic Acid 2A [cytosol] => Tolfenamic Acid 2A [periplasm]

1071. Tolfenamic Acid 2A diffusion extracellular to periplasm (TLF_A_2Atex)
   Tolfenamic Acid 2A [extracellular space] <=> Tolfenamic Acid 2A [periplasm]

1072. beta-glucuronidase reaction product export Tolfenamic Acid 2, periplasmatic (TLF_A_2tepp)
   Tolfenamic Acid 2 [cytosol] => Tolfenamic Acid 2 [periplasm]

1073. Tolfenamic Acid 2 diffusion extracellular to periplasm (TLF_A_2tex)
   Tolfenamic Acid 2 [extracellular space] <=> Tolfenamic Acid 2 [periplasm]

1074. beta-glucuronidase reaction product export Tolfenamic Acid 3, periplasmatic (TLF_A_3tepp)
   Tolfenamic Acid 3 [cytosol] => Tolfenamic Acid 3 [periplasm]

1075. Tolfenamic Acid 3 diffusion extracellular to periplasm (TLF_A_3tex)
   Tolfenamic Acid 3 [extracellular space] <=> Tolfenamic Acid 3 [periplasm]

1076. beta-glucuronidase reaction product export Tolfenamic Acid 4, periplasmatic (TLF_A_4tepp)
   Tolfenamic Acid 4 [cytosol] => Tolfenamic Acid 4 [periplasm]

1077. Tolfenamic Acid 4 diffusion extracellular to periplasm (TLF_A_4tex)
   Tolfenamic Acid 4 [extracellular space] <=> Tolfenamic Acid 4 [periplasm]

1078. N-(2-Hydroxymethyl-3-Chlorophenyl)-Anthranilic Acid  diffusion extracellular to periplasm (TLF_A_M1tex)
   N-(2-Hydroxymethyl-3-Chlorophenyl)-Anthranilic Acid [extracellular space] <=> N-(2-Hydroxymethyl-3-Chlorophenyl)-Anthranilic Acid [periplasm]

1079. Glucuronate transport in via proton symport N-(2-Hydroxymethyl-3-Chlorophenyl)-Anthranilic Acid, periplasmatic (TLF_A_M1t2pp)
   H+ [periplasm] + N-(2-Hydroxymethyl-3-Chlorophenyl)-Anthranilic Acid [periplasm] => H+ [cytosol] + N-(2-Hydroxymethyl-3-Chlorophenyl)-Anthranilic Acid [cytosol]

1080. N-(2-Hydroxymethyl-3-Chloro-4-Hydroxyphenyl)-Anthranilic Acid  diffusion extracellular to periplasm (TLF_A_M2tex)
   N-(2-Hydroxymethyl-3-Chloro-4-Hydroxyphenyl)-Anthranilic Acid [extracellular space] <=> N-(2-Hydroxymethyl-3-Chloro-4-Hydroxyphenyl)-Anthranilic Acid [periplasm]

1081. Glucuronate transport in via proton symport N-(2-Hydroxymethyl-3-Chloro-4-Hydroxyphenyl)-Anthranilic Acid, periplasmatic (TLF_A_M2t2pp)
   H+ [periplasm] + N-(2-Hydroxymethyl-3-Chloro-4-Hydroxyphenyl)-Anthranilic Acid [periplasm] => H+ [cytosol] + N-(2-Hydroxymethyl-3-Chloro-4-Hydroxyphenyl)-Anthranilic Acid [cytosol]

1082. N-(2-Formyl-3-Chlorophenyl) Anthranilic Acid  diffusion extracellular to periplasm (TLF_A_M3tex)
   N-(2-Formyl-3-Chlorophenyl) Anthranilic Acid [extracellular space] <=> N-(2-Formyl-3-Chlorophenyl) Anthranilic Acid [periplasm]

1083. Glucuronate transport in via proton symport N-(2-Formyl-3-Chlorophenyl) Anthranilic Acid, periplasmatic (TLF_A_M3t2pp)
   H+ [periplasm] + N-(2-Formyl-3-Chlorophenyl) Anthranilic Acid [periplasm] => H+ [cytosol] + N-(2-Formyl-3-Chlorophenyl) Anthranilic Acid [cytosol]

1084. Tolfenamic Acid M4A diffusion extracellular to periplasm (TLF_A_M4Atex)
   Tolfenamic Acid M4A [extracellular space] <=> Tolfenamic Acid M4A [periplasm]

1085. Glucuronate transport in via proton symport Tolfenamic Acid M4A, periplasmatic (TLF_A_M4At2pp)
   H+ [periplasm] + Tolfenamic Acid M4A [periplasm] => H+ [cytosol] + Tolfenamic Acid M4A [cytosol]

1086. N-(2-Methyl-3- Chloro-4-Hydroxyphenyl)-Anthranilic Acid  diffusion extracellular to periplasm (TLF_A_M4tex)
   N-(2-Methyl-3- Chloro-4-Hydroxyphenyl)-Anthranilic Acid [extracellular space] <=> N-(2-Methyl-3- Chloro-4-Hydroxyphenyl)-Anthranilic Acid [periplasm]

1087. Glucuronate transport in via proton symport N-(2-Methyl-3- Chloro-4-Hydroxyphenyl)-Anthranilic Acid, periplasmatic (TLF_A_M4t2pp)
   H+ [periplasm] + N-(2-Methyl-3- Chloro-4-Hydroxyphenyl)-Anthranilic Acid [periplasm] => H+ [cytosol] + N-(2-Methyl-3- Chloro-4-Hydroxyphenyl)-Anthranilic Acid [cytosol]

1088. Tolfenamic Acid M5A diffusion extracellular to periplasm (TLF_A_M5Atex)
   Tolfenamic Acid M5A [extracellular space] <=> Tolfenamic Acid M5A [periplasm]

1089. Glucuronate transport in via proton symport Tolfenamic Acid M5A, periplasmatic (TLF_A_M5At2pp)
   H+ [periplasm] + Tolfenamic Acid M5A [periplasm] => H+ [cytosol] + Tolfenamic Acid M5A [cytosol]

1090. Tolfenamic Acid M5B diffusion extracellular to periplasm (TLF_A_M5Btex)
   Tolfenamic Acid M5B [extracellular space] <=> Tolfenamic Acid M5B [periplasm]

1091. Glucuronate transport in via proton symport Tolfenamic Acid M5B, periplasmatic (TLF_A_M5Bt2pp)
   H+ [periplasm] + Tolfenamic Acid M5B [periplasm] => H+ [cytosol] + Tolfenamic Acid M5B [cytosol]

1092. N-(2-Methyl-3-Chloro-5-Hydroxyphenyl)-Anthranilic Acid  diffusion extracellular to periplasm (TLF_A_M5tex)
   N-(2-Methyl-3-Chloro-5-Hydroxyphenyl)-Anthranilic Acid [extracellular space] <=> N-(2-Methyl-3-Chloro-5-Hydroxyphenyl)-Anthranilic Acid [periplasm]

1093. Glucuronate transport in via proton symport N-(2-Methyl-3-Chloro-5-Hydroxyphenyl)-Anthranilic Acid, periplasmatic (TLF_A_M5t2pp)
   H+ [periplasm] + N-(2-Methyl-3-Chloro-5-Hydroxyphenyl)-Anthranilic Acid [periplasm] => H+ [cytosol] + N-(2-Methyl-3-Chloro-5-Hydroxyphenyl)-Anthranilic Acid [cytosol]

1094. beta-glucuronidase reaction product export N-(2-Methyl-3-Chloro-5-Hydroxyphenyl)-Anthranilic Acid, periplasmatic (TLF_A_M5tepp)
   N-(2-Methyl-3-Chloro-5-Hydroxyphenyl)-Anthranilic Acid [cytosol] => N-(2-Methyl-3-Chloro-5-Hydroxyphenyl)-Anthranilic Acid [periplasm]

1095. N-(2-Carboxy-3-Chlorophenyl)-Anthranilic Acid  diffusion extracellular to periplasm (TLF_A_M6tex)
   N-(2-Carboxy-3-Chlorophenyl)-Anthranilic Acid [extracellular space] <=> N-(2-Carboxy-3-Chlorophenyl)-Anthranilic Acid [periplasm]

1096. Glucuronate transport in via proton symport N-(2-Carboxy-3-Chlorophenyl)-Anthranilic Acid, periplasmatic (TLF_A_M6t2pp)
   H+ [periplasm] + N-(2-Carboxy-3-Chlorophenyl)-Anthranilic Acid [periplasm] => H+ [cytosol] + N-(2-Carboxy-3-Chlorophenyl)-Anthranilic Acid [cytosol]

1097. N-(2-Methyl-3-Chloro-4-Metoxyphenyl)-Anthranilic Acid  diffusion extracellular to periplasm (TLF_A_M9tex)
   N-(2-Methyl-3-Chloro-4-Metoxyphenyl)-Anthranilic Acid [extracellular space] <=> N-(2-Methyl-3-Chloro-4-Metoxyphenyl)-Anthranilic Acid [periplasm]

1098. Glucuronate transport in via proton symport N-(2-Methyl-3-Chloro-4-Metoxyphenyl)-Anthranilic Acid, periplasmatic (TLF_A_M9t2pp)
   H+ [periplasm] + N-(2-Methyl-3-Chloro-4-Metoxyphenyl)-Anthranilic Acid [periplasm] => H+ [cytosol] + N-(2-Methyl-3-Chloro-4-Metoxyphenyl)-Anthranilic Acid [cytosol]

1099. beta-glucuronidase reaction product export Tolfenamic Acid, periplasmatic (TLF_Atepp)
   Tolfenamic Acid [cytosol] => Tolfenamic Acid [periplasm]

1100. Tolfenamic Acid diffusion extracellular to periplasm (TLF_Atex)
   Tolfenamic Acid [extracellular space] <=> Tolfenamic Acid [periplasm]

1101. Telmisartan Glucuronide diffusion extracellular to periplasm (TLMS_GLCtex)
   Telmisartan Glucuronide [extracellular space] <=> Telmisartan Glucuronide [periplasm]

1102. Glucuronate transport in via proton symport Telmisartan Glucuronide, periplasmatic (TLMS_GLCt2pp)
   H+ [periplasm] + Telmisartan Glucuronide [periplasm] => H+ [cytosol] + Telmisartan Glucuronide [cytosol]

1103. beta-glucuronidase reaction product export Telmisartan, periplasmatic (TLMStepp)
   Telmisartan [cytosol] => Telmisartan [periplasm]

1104. Telmisartan diffusion extracellular to periplasm (TLMStex)
   Telmisartan [extracellular space] <=> Telmisartan [periplasm]

1105. beta-glucuronidase reaction product export thiomethyl-conjugate-acetaminophen, periplasmatic (TMACMPtepp)
   thiomethyl-conjugate-acetaminophen [cytosol] => thiomethyl-conjugate-acetaminophen [periplasm]

1106. thiomethyl-conjugate-acetaminophen diffusion extracellular to periplasm (TMACMPtex)
   thiomethyl-conjugate-acetaminophen [extracellular space] <=> thiomethyl-conjugate-acetaminophen [periplasm]

1107. Trimethylamine N-oxide diffusion extracellular to periplasm (TMAOtex)
   Trimethylamine N-oxide [extracellular space] <=> Trimethylamine N-oxide [periplasm]

1108. trimethylamine diffusion extracellular to periplasm (TMAtex)
   trimethylamine [extracellular space] <=> trimethylamine [periplasm]

1109. Tolcapone N-Acetyl Amino Glucuronide diffusion extracellular to periplasm (TOLCP_AC_GLCtex)
   Tolcapone N-Acetyl Amino Glucuronide [extracellular space] <=> Tolcapone N-Acetyl Amino Glucuronide [periplasm]

1110. Glucuronate transport in via proton symport Tolcapone N-Acetyl Amino Glucuronide, periplasmatic (TOLCP_AC_GLCt2pp)
   H+ [periplasm] + Tolcapone N-Acetyl Amino Glucuronide [periplasm] => H+ [cytosol] + Tolcapone N-Acetyl Amino Glucuronide [cytosol]

1111. beta-glucuronidase reaction product export Tolcapone N-Acetyl Amino Metabolite, periplasmatic (TOLCP_ACtepp)
   Tolcapone N-Acetyl Amino Metabolite [cytosol] => Tolcapone N-Acetyl Amino Metabolite [periplasm]

1112. Tolcapone N-Acetyl Amino Metabolite diffusion extracellular to periplasm (TOLCP_ACtex)
   Tolcapone N-Acetyl Amino Metabolite [extracellular space] <=> Tolcapone N-Acetyl Amino Metabolite [periplasm]

1113. Tolcapone Amine Glucuronide diffusion extracellular to periplasm (TOLCP_AM_GLCtex)
   Tolcapone Amine Glucuronide [extracellular space] <=> Tolcapone Amine Glucuronide [periplasm]

1114. Glucuronate transport in via proton symport Tolcapone Amine Glucuronide, periplasmatic (TOLCP_AM_GLCt2pp)
   H+ [periplasm] + Tolcapone Amine Glucuronide [periplasm] => H+ [cytosol] + Tolcapone Amine Glucuronide [cytosol]

1115. beta-glucuronidase reaction product export Tolcapone Amine Derivative, periplasmatic (TOLCP_AMtepp)
   Tolcapone Amine Derivative [cytosol] => Tolcapone Amine Derivative [periplasm]

1116. Tolcapone Amine Derivative diffusion extracellular to periplasm (TOLCP_AMtex)
   Tolcapone Amine Derivative [extracellular space] <=> Tolcapone Amine Derivative [periplasm]

1117. Tolcapone 3-Beta-D-Glucuronide diffusion extracellular to periplasm (TOLCP_GLCtex)
   Tolcapone 3-Beta-D-Glucuronide [extracellular space] <=> Tolcapone 3-Beta-D-Glucuronide [periplasm]

1118. Glucuronate transport in via proton symport Tolcapone 3-Beta-D-Glucuronide, periplasmatic (TOLCP_GLCt2pp)
   H+ [periplasm] + Tolcapone 3-Beta-D-Glucuronide [periplasm] => H+ [cytosol] + Tolcapone 3-Beta-D-Glucuronide [cytosol]

1119. beta-glucuronidase reaction product export Tolcapone?Ñ?è, periplasmatic (TOLCPtepp)
   Tolcapone [cytosol] => Tolcapone [periplasm]

1120. Tolcapone?Ñ?è diffusion extracellular to periplasm (TOLCPtex)
   Tolcapone [extracellular space] <=> Tolcapone [periplasm]

1121. beta-glucuronidase reaction product export Tempol Hydroxylamine, periplasmatic (TPNOHtepp)
   Tempol Hydroxylamine [cytosol] => Tempol Hydroxylamine [periplasm]

1122. Tempol Hydroxylamine diffusion extracellular to periplasm (TPNOHtex)
   Tempol Hydroxylamine [extracellular space] <=> Tempol Hydroxylamine [periplasm]

1123. Tempol 1-O-Glucuronide And 4-O-Glucoside diffusion extracellular to periplasm (TPNO_1GLC_4Gtex)
   Tempol 1-O-Glucuronide And 4-O-Glucoside [extracellular space] <=> Tempol 1-O-Glucuronide And 4-O-Glucoside [periplasm]

1124. Glucuronate transport in via proton symport Tempol 1-O-Glucuronide And 4-O-Glucoside, periplasmatic (TPNO_1GLC_4Gt2pp)
   H+ [periplasm] + Tempol 1-O-Glucuronide And 4-O-Glucoside [periplasm] => H+ [cytosol] + Tempol 1-O-Glucuronide And 4-O-Glucoside [cytosol]

1125. Tempol 4-O-Glucuronide diffusion extracellular to periplasm (TPNO_4GLCtex)
   Tempol 4-O-Glucuronide [extracellular space] <=> Tempol 4-O-Glucuronide [periplasm]

1126. Glucuronate transport in via proton symport Tempol 4-O-Glucuronide, periplasmatic (TPNO_4GLCt2pp)
   H+ [periplasm] + Tempol 4-O-Glucuronide [periplasm] => H+ [cytosol] + Tempol 4-O-Glucuronide [cytosol]

1127. beta-glucuronidase reaction product export Tempol 4-O-Glucoside, periplasmatic (TPNO_4Gtepp)
   Tempol 4-O-Glucoside [cytosol] => Tempol 4-O-Glucoside [periplasm]

1128. Tempol 4-O-Glucoside diffusion extracellular to periplasm (TPNO_4Gtex)
   Tempol 4-O-Glucoside [extracellular space] <=> Tempol 4-O-Glucoside [periplasm]

1129. Trehalose diffusion extracellular to periplasm (TREtex)
   Trehalose [extracellular space] <=> Trehalose [periplasm]

1130. trehalose transport via PEP:Pyr PTS, periplasmatic (TREptspp), EC 2.7.1.69
   Phosphoenolpyruvate [cytosol] + Trehalose [periplasm] => Pyruvate [cytosol] + alpha,alpha-Trehalose 6-phosphate [cytosol]

1131. L-tryptophan diffusion extracellular to periplasm (TRP_Ltex)
   L-tryptophan [extracellular space] <=> L-tryptophan [periplasm]

1132. L-tryptophan reversible transport via proton symport, periplasmatic (TRPt2rpp)
   H+ [periplasm] + L-tryptophan [periplasm] <=> H+ [cytosol] + L-tryptophan [cytosol]

1133. thiomethyl-sulphoxide-acetaminophen-glucuronide diffusion extracellular to periplasm (TSACMGLUCtex)
   thiomethyl-sulphoxide-acetaminophen-glucuronide [extracellular space] <=> thiomethyl-sulphoxide-acetaminophen-glucuronide [periplasm]

1134. Glucuronate transport in via proton symport thiomethyl-sulphoxide-acetaminophen-glucuronide, periplasmatic (TSACMGLUCt2pp)
   H+ [periplasm] + thiomethyl-sulphoxide-acetaminophen-glucuronide [periplasm] => H+ [cytosol] + thiomethyl-sulphoxide-acetaminophen-glucuronide [cytosol]

1135. thiosulfate(2-) diffusion extracellular to periplasm (TSULtex)
   thiosulfate(2-) [extracellular space] <=> thiosulfate(2-) [periplasm]

1136. thiosulfate transport via ABC system, periplasmatic (TSULabcpp), EC 3.6.3.25
   ATP [cytosol] + H2O [cytosol] + thiosulfate(2-) [periplasm] => ADP [cytosol] + H+ [cytosol] + phosphate [cytosol] + thiosulfate(2-) [cytosol]

1137. tetradecanoate (n-C14:0) diffusion extracellular to periplasm (TTDCAtex)
   tetradecanoate (n-C14:0) [extracellular space] <=> tetradecanoate (n-C14:0) [periplasm]

1138. Tetradecanoate transport via proton symport, periplasmatic (TTDCAt2pp)
   H+ [periplasm] + tetradecanoate (n-C14:0) [periplasm] => H+ [cytosol] + tetradecanoate (n-C14:0) [cytosol]

1139. L-tyrosine diffusion extracellular to periplasm (TYR_Ltex)
   L-tyrosine [extracellular space] <=> L-tyrosine [periplasm]

1140. L-tyrosine reversible transport via proton symport, periplasmatic (TYRt2rpp)
   H+ [periplasm] + L-tyrosine [periplasm] <=> H+ [cytosol] + L-tyrosine [cytosol]

1141. uracil diffusion extracellular to periplasm (URAtex)
   uracil [extracellular space] <=> uracil [periplasm]

1142. uracil transport in via proton symport, periplasmatic (URAt2pp)
   H+ [periplasm] + uracil [periplasm] => H+ [cytosol] + uracil [cytosol]

1143. Uridine diffusion extracellular to periplasm (URItex)
   Uridine [extracellular space] <=> Uridine [periplasm]

1144. Uridine Transport in via Proton Symport Reversible, periplasmatic (URIt2rpp)
   H+ [periplasm] + Uridine [periplasm] <=> H+ [cytosol] + Uridine [cytosol]

1145. Uridine Transport in via Sodium Symport, periplasmatic (URIt4pp)
   Sodium [periplasm] + Uridine [periplasm] => Sodium [cytosol] + Uridine [cytosol]

1146. L-valine diffusion extracellular to periplasm (VAL_Ltex)
   L-valine [extracellular space] <=> L-valine [periplasm]

1147. L-valine transport via ABC system, periplasmatic (VALabcpp)
   ATP [cytosol] + H2O [cytosol] + L-valine [periplasm] => ADP [cytosol] + H+ [cytosol] + phosphate [cytosol] + L-valine [cytosol]

1148. L-valine reversible transport via proton symport, periplasmatic (VALt2rpp)
   H+ [periplasm] + L-valine [periplasm] <=> H+ [cytosol] + L-valine [cytosol]

1149. Xanthine diffusion extracellular to periplasm (XANtex)
   Xanthine [extracellular space] <=> Xanthine [periplasm]

1150. xanthine transport in via proton symport, periplasmatic (XANt2pp)
   H+ [periplasm] + Xanthine [periplasm] => H+ [cytosol] + Xanthine [cytosol]

1151. xanthosine diffusion extracellular to periplasm (XTSNtex)
   xanthosine [extracellular space] <=> xanthosine [periplasm]

1152. Xanthosine transport via proton symport (periplasm), periplasmatic (XTSNt2rpp)
   H+ [periplasm] + xanthosine [periplasm] <=> H+ [cytosol] + xanthosine [cytosol]

1153. aldehydo-D-xylose diffusion extracellular to periplasm (XYL_Dtex)
   aldehydo-D-xylose [extracellular space] <=> aldehydo-D-xylose [periplasm]

1154. D-xylose transport via ABC system, periplasmatic (XYLabcpp)
   ATP [cytosol] + H2O [cytosol] + aldehydo-D-xylose [periplasm] => ADP [cytosol] + H+ [cytosol] + phosphate [cytosol] + aldehydo-D-xylose [cytosol]

1155. D-Xylose Reversible Transport, periplasmatic (XYLtpp)
   aldehydo-D-xylose [periplasm] <=> aldehydo-D-xylose [cytosol]

1156. Zinc diffusion extracellular to periplasm (ZN2tex)
   Zinc [extracellular space] <=> Zinc [periplasm]

1157. zinc transport via ABC system, periplasmatic (ZNabcpp), EC 3.6.3.5
   ATP [cytosol] + H2O [cytosol] + Zinc [periplasm] => ADP [cytosol] + H+ [cytosol] + phosphate [cytosol] + Zinc [cytosol]